A KEGG organism pathway
Organism: Azospirillum sp. TSH58 (Prokaryotes > Bacteria > Alphaproteobacteria > Azospirillum)
Derived from the reference map by orthology, which does not show that the pathway is active here.
Only part of this genome's gene assignments is listed here.

Reactions:
  Squalene <=> Diploptene (R07322, EC 5.4.99.17). Catalysed by squalene-hopene/tetraprenyl-beta-curcumene cyclase: shc (TSH58p_24395).
  Squalene => Diplopterol. Squalene + H2O <=> Diplopterol (R07323, EC 4.2.1.129). Catalysed by squalene-hopene/tetraprenyl-beta-curcumene cyclase: shc.

This pathway is Sesquiterpenoid and triterpenoid biosynthesis - Azospirillum sp. TSH58.
KEGG pathway azt00909
Class: Metabolism > Metabolism of terpenoids and polyketides

Sesquiterpenoids (C15 terpenoids) are a group of terpenoids consisting of three isoprene units. They are derive from farnesyl diphosphate (FPP) and can be cyclized to produce various skeletal structures. Sesquiterpenoid biosynthesis begins with the loss of diphosphate from FPP under the action of sesquiterpene synthesis enzymes, generating an allylic cation that is highly susceptible to intramolecular attacks. Cyclization of the farnesyl cation may take place onto either of the remaining double bonds with the result that 6-, 10-, or 11-membered rings may be formed. Many sesquiterpenoids have been isolated from plants, fungi, marine organisms, and Streptomyces species. This map shows a few examples of acyclic and cyclic sesquiterpenoids.
